ecoli_k12 (kshitijtandon/fisabio-gapseq-workshop): anteiso-branched-chain fatty acid biosynthesis
Organism: an organism or community that the file does not name
71 reactions and 15 genes.

- 2-Oxoglutarate + L-Leucine ⇌ L-Glutamate + 4MOP in the cytosol. L-Leucine:2-oxoglutarate aminotransferase (EC 2.6.1.42), encoded by YP_026247.1.
- 2-Oxoglutarate + L-Valine ⇌ L-Glutamate + 3-Methyl-2-oxobutanoate in the cytosol. L-Valine:2-oxoglutarate aminotransferase (EC 2.6.1.42), encoded by YP_026247.1.
- 2-Oxoglutarate + L-Isoleucine ⇌ L-Glutamate + 3MOP in the cytosol. L-Isoleucine:2-oxoglutarate aminotransferase (EC 2.6.1.42), encoded by YP_026247.1.
- NAD + CoA + 3MOP → CO2 + NADH + 2-Methylbutyryl-CoA in the cytosol. (S)-3-methyl-2-oxopentanoate:NAD+ 2-oxidoreductase (CoA-methylbutanoylating) (EC 1.2.1.25), encoded by NP_414658.1 and NP_415255.1.
- NAD + CoA + 3-Methyl-2-oxobutanoate → CO2 + NADH + Isobutyryl-CoA in the cytosol. 3-methyl-2-oxobutanoate:NAD+ oxidoreductase (CoA-mehtylpropanoylating) (EC 1.2.1.25), encoded by NP_414658.1 and NP_415255.1.
- NAD + CoA + 4MOP → CO2 + NADH + Isovaleryl-CoA in the cytosol. 4-methyl-2-oxopentanoate:NAD+ oxidoreductase (CoA-mehtylpropanoylating) (EC 1.2.1.25), encoded by NP_414658.1 and NP_415255.1.
- H+ + NADH + (2E)-Dodecenoyl-[acp] → NAD + Dodecanoyl-ACP in the cytosol. Dodecanoyl-[acyl-carrier protein]:malonyl-CoA C-acyltransferase(decarboxylating, oxoacyl- and enoyl-reducing) (EC 1.3.1.9), encoded by NP_414579.4 or NP_416216.5 or NP_416319.1 or NP_415804.1.
- H+ + Dodecanoyl-ACP + Malonyl-acyl-carrierprotein- → CO2 + 3-oxotetradecanoyl-acp + ACP in the cytosol. dodecanoyl-[acyl-carrier-protein]:malonyl-[acyl-carrier-protein] C-acyltransferase (decarboxylating) (EC 2.3.1.180), encoded by NP_414579.4 or NP_416216.5 or NP_416319.1 or NP_415609.1 or NP_415613.1 or NP_416826.1.
- NADP + HMA ⇌ H+ + NADPH + 3-oxotetradecanoyl-acp in the cytosol. (3R)-3-Hydroxytetradecanoyl-[acyl-carrier-protein]:NADP+ oxidoreductase (EC 1.1.1.100), encoded by NP_414579.4 or NP_416216.5 or NP_416319.1 or NP_415611.1.
- H2O + Dodecanoyl-ACP → H+ + ACP + ddca in the cytosol. Dodecanoyl-[acyl-carrier-protein] hydrolase (EC 3.1.2.14), encoded by NP_415027.1 or NP_417926.1.
- (R)-3-Hydroxybutanoyl-[acyl-carrier protein] → H2O + But-2-enoyl-[acyl-carrier protein] in the cytosol. (3R)-3-Hydroxybutanoyl-[acyl-carrier-protein] hydro-lyase (EC 4.2.1.59, 4.2.1.58, 4.2.1.60, 4.2.1.61), encoded by NP_414722.1 or NP_415474.1.
- H+ + NADH + But-2-enoyl-[acyl-carrier protein] → NAD + Butyryl-ACP in the cytosol. Butyryl-[acyl-carrier protein]:malonyl-CoA C-acyltransferase(decarboxylating, oxoacyl- and enoyl-reducing) (EC 1.3.1.9), encoded by NP_414579.4 or NP_416216.5 or NP_416319.1 or NP_415804.1.
- H+ + Butyryl-ACP + Malonyl-acyl-carrierprotein- → CO2 + 3-Oxohexanoyl-[acp] + ACP in the cytosol. butyryl-[acyl-carrier protein]:malonyl-[acyl-carrier-protein] C-acyltransferase (decarboxylating) (EC 2.3.1.180), encoded by NP_414579.4 or NP_416216.5 or NP_416319.1 or NP_415609.1 or NP_415613.1 or NP_416826.1.
- NADP + D-3-Hydroxyhexanoyl-[acp] ⇌ H+ + NADPH + 3-Oxohexanoyl-[acp] in the cytosol. (3R)-3-Hydroxyhexanoyl-[acyl-carrier-protein]:NADP+ oxidoreductase (EC 1.1.1.100), encoded by NP_414579.4 or NP_416216.5 or NP_416319.1 or NP_415611.1.
- H+ + NADPH + But-2-enoyl-[acyl-carrier protein] → NADP + Butyryl-ACP in the cytosol. Butyryl-[acyl-carrier protein]:malonyl-CoA C-acyltransferase(decarboxylating, oxoacyl- and enoyl-reducing and thioester-hydrolysing) (EC 1.3.1.39, 1.3.1.10), encoded by NP_415804.1.
- (R)-3-Hydroxyacyl-[acyl-carrier protein] ⇌ H2O + But-2-enoyl-[acyl-carrier protein] in the cytosol. 3-hydroxyacyl-[acyl-carrier-protein] dehydratase (n-C4:0) (EC 4.2.1.59, 4.2.1.58, 4.2.1.60, 4.2.1.61), encoded by NP_414722.1 or NP_415474.1.
- D-3-Hydroxyhexanoyl-[acp] ⇌ H2O + (2E)-Hexenoyl-[acp] in the cytosol. (3R)-3-Hydroxybutanoyl-[acyl-carrier-protein] hydro-lyase (EC 4.2.1.59, 4.2.1.58, 4.2.1.60, 4.2.1.61), encoded by NP_414579.4 or NP_416216.5 or NP_416319.1 or NP_414722.1 or NP_415474.1.
- H+ + NADH + (2E)-Hexenoyl-[acp] → NAD + Hexanoyl-ACP in the cytosol. Hexanoyl-[acyl-carrier protein]:malonyl-CoA C-acyltransferase(decarboxylating, oxoacyl- and enoyl-reducing) (EC 1.3.1.9), encoded by NP_414579.4 or NP_416216.5 or NP_416319.1 or NP_415804.1.
- H+ + Hexanoyl-ACP + Malonyl-acyl-carrierprotein- → CO2 + 3-oxooctanoyl-acp + ACP in the cytosol. hexanoyl-[acyl-carrier protein]:malonyl-[acyl-carrier-protein] C-acyltransferase (decarboxylating) (EC 2.3.1.180), encoded by NP_414579.4 or NP_416216.5 or NP_416319.1 or NP_415609.1 or NP_415613.1 or NP_416826.1.
- NADP + (R)-3-Hydroxyoctanoyl-[acyl-carrier protein] ⇌ H+ + NADPH + 3-oxooctanoyl-acp in the cytosol. (3R)-3-Hydroxyoctanoyl-[acyl-carrier-protein]:NADP+ oxidoreductase (EC 1.1.1.100), encoded by NP_414579.4 or NP_416216.5 or NP_416319.1 or NP_415611.1.
- H+ + NADPH + (2E)-Hexenoyl-[acp] → NADP + Hexanoyl-ACP in the cytosol. Hexanoyl-[acyl-carrier protein]:oxoacyl- and enoyl-reducing and thioester-hydrolysing) (EC 2.3.1.86, 2.3.1.85), encoded by NP_414579.4 or NP_416216.5 or NP_416319.1 or NP_415804.1.
- R-3-hydroxypalmitoyl-acyl-carrierprotein- ⇌ H2O + (2E)-Hexadecenoyl-[acp] in the cytosol. (3R)-3-Hydroxypalmitoyl-[acyl-carrier-protein] hydro-lyase (EC 4.2.1.59, 4.2.1.58, 4.2.1.60, 4.2.1.61), encoded by NP_414579.4 or NP_416216.5 or NP_416319.1 or NP_414722.1 or NP_415474.1.
- H+ + NADH + (2E)-Hexadecenoyl-[acp] → NAD + hexadecanoyl-acp in the cytosol. Hexadecanoyl-[acyl-carrier protein]:malonyl-CoA C-acyltransferase(decarboxylating, oxoacyl- and enoyl-reducing) (EC 1.3.1.9), encoded by NP_414579.4 or NP_416216.5 or NP_416319.1 or NP_415804.1.
- H+ + NADPH + (2E)-Hexadecenoyl-[acp] → NADP + hexadecanoyl-acp in the cytosol. Hexadecanoyl-[acyl-carrier protein:malonyl-CoA C-acyltransferase(decarboxylating, oxoacyl- and enoyl-reducing and thioester-hydrolysing) (EC 2.3.1.86, 2.3.1.85), encoded by NP_414579.4 or NP_416216.5 or NP_416319.1 or NP_415804.1.
- H+ + NADH + (2E)-Hexadecenoyl-[acp] → NAD + Palmitoyl-ACP in the cytosol. trans hexadecenoyl-[acp] reductase (EC 1.3.1.9), encoded by NP_415804.1.
- H+ + NADPH + (2E)-Hexadecenoyl-[acp] ⇌ NADP + Palmitoyl-ACP in the cytosol. trans hexadecenoyl-[acp] reductase (NADPH, B-specific) (EC 1.3.1.39, 1.3.1.10), encoded by NP_415804.1.
- (R)-3-Hydroxyoctanoyl-[acyl-carrier protein] → H2O + (2E)-Octenoyl-[acp] in the cytosol. (3R)-3-Hydroxybutanoyl-[acyl-carrier-protein] hydro-lyase (EC 4.2.1.59, 4.2.1.58, 4.2.1.60, 4.2.1.61), encoded by NP_414579.4 or NP_416216.5 or NP_416319.1 or NP_414722.1 or NP_415474.1.
- H+ + NADH + (2E)-Octenoyl-[acp] → NAD + Octanoyl-ACP in the cytosol. Octanoyl-[acyl-carrier protein]:malonyl-CoA C-acyltransferase(decarboxylating, oxoacyl- and enoyl-reducing) (EC 1.3.1.9), encoded by NP_414579.4 or NP_416216.5 or NP_416319.1 or NP_415804.1.
- H+ + Octanoyl-ACP + Malonyl-acyl-carrierprotein- → CO2 + 3-oxodecanoyl-acp + ACP in the cytosol. Octanoyl-[acyl-carrier protein]:malonyl-[acyl-carrier-protein] C-acyltransferase (decarboxylating) (EC 2.3.1.180), encoded by NP_414579.4 or NP_416216.5 or NP_416319.1 or NP_415609.1 or NP_415613.1 or NP_416826.1.
- H+ + NADPH + 3-oxodecanoyl-acp → NADP + (R)-3-Hydroxydecanoyl-[acyl-carrier protein] in the cytosol. (3R)-3-Hydroxydecanoyl-[acyl-carrier-protein]:NADP+ oxidoreductase (EC 1.1.1.100), encoded by NP_414579.4 or NP_416216.5 or NP_416319.1 or NP_415611.1.
- (R)-3-Hydroxydecanoyl-[acyl-carrier protein] ⇌ H2O + (2E)-Decenoyl-[acp] in the cytosol. (3R)-3-Hydroxybutanoyl-[acyl-carrier-protein] hydro-lyase (EC 4.2.1.59, 4.2.1.58, 4.2.1.60, 4.2.1.61), encoded by NP_414579.4 or NP_416216.5 or NP_416319.1 or NP_414722.1 or NP_415474.1.
- H+ + NADH + (2E)-Decenoyl-[acp] → NAD + Decanoyl-ACP in the cytosol. Decanoyl-[acyl-carrier protein]:malonyl-CoA C-acyltransferase(decarboxylating, oxoacyl- and enoyl-reducing) (EC 1.3.1.9), encoded by NP_414579.4 or NP_416216.5 or NP_416319.1 or NP_415804.1.
- H+ + Decanoyl-ACP + Malonyl-acyl-carrierprotein- → CO2 + 3-oxododecanoyl-acp + ACP in the cytosol. Decanoyl-[acyl-carrier protein]:malonyl-[acyl-carrier-protein] C-acyltransferase (decarboxylating) (EC 2.3.1.180), encoded by NP_414579.4 or NP_416216.5 or NP_416319.1 or NP_415609.1 or NP_415613.1 or NP_416826.1.
- NADP + D-3-Hydroxydodecanoyl-[acp] ⇌ H+ + NADPH + 3-oxododecanoyl-acp in the cytosol. (3R)-3-Hydroxydodecanoyl-[acyl-carrier-protein]:NADP+ oxidoreductase (EC 1.1.1.100), encoded by NP_414579.4 or NP_416216.5 or NP_416319.1 or NP_415611.1.
- H2O + Decanoyl-ACP → H+ + ACP + Decanoate in the cytosol. fatty-acyl-ACP hydrolase (EC 3.1.2.14), encoded by NP_415027.1.
- H+ + NADPH + (2E)-Decenoyl-[acp] → NADP + Decanoyl-ACP in the cytosol. Decanoyl-[acyl-carrier protein]:malonyl-CoA C-acyltransferase(decarboxylating, oxoacyl- and enoyl-reducing and thioester-hydrolysing) (EC 2.3.1.86, 2.3.1.85), encoded by NP_414579.4 or NP_416216.5 or NP_416319.1 or NP_415804.1.
- H2O + Octanoyl-ACP → H+ + ACP + octanoate in the cytosol. fatty-acyl-ACP hydrolase (EC 3.1.2.14), encoded by NP_415027.1.
- H+ + NADPH + (2E)-Octenoyl-[acp] → NADP + Octanoyl-ACP in the cytosol. Octanoyl-[acyl-carrier protein]:malonyl-CoA C-acyltransferase(decarboxylating, oxoacyl- and enoyl-reducing and thioester-hydrolysing) (EC 2.3.1.86, 2.3.1.85), encoded by NP_414579.4 or NP_416216.5 or NP_416319.1 or NP_415804.1.
- HMA ⇌ H2O + (2E)-Tetradecenoyl-[acp] in the cytosol. (3R)-3-Hydroxypalmitoyl-[acyl-carrier-protein] hydro-lyase (EC 4.2.1.59, 4.2.1.58, 4.2.1.60, 4.2.1.61), encoded by NP_414579.4 or NP_416216.5 or NP_416319.1 or NP_414722.1 or NP_415474.1.
- H+ + NADH + (2E)-Tetradecenoyl-[acp] → NAD + Myristoyl-ACP in the cytosol. Tetradecanoyl-[acyl-carrier protein]:malonyl-CoA C-acyltransferase(decarboxylating, oxoacyl- and enoyl-reducing) (EC 1.3.1.9), encoded by NP_414579.4 or NP_416216.5 or NP_416319.1 or NP_415804.1.
- H+ + Myristoyl-ACP + Malonyl-acyl-carrierprotein- → CO2 + 3-oxohexadecanoyl-acp + ACP in the cytosol. Tetradecanoyl-[acyl-carrier protein]:malonyl-[acyl-carrier-protein] C-acyltransferase (decarboxylating) (EC 2.3.1.180), encoded by NP_414579.4 or NP_416216.5 or NP_416319.1 or NP_415609.1 or NP_415613.1 or NP_416826.1.
- NADP + R-3-hydroxypalmitoyl-acyl-carrierprotein- ⇌ H+ + NADPH + 3-oxohexadecanoyl-acp in the cytosol. (3R)-3-Hydroxypalmitoyl-[acyl-carrier-protein]:NADP+ oxidoreductase (EC 1.1.1.100), encoded by NP_414579.4 or NP_416216.5 or NP_416319.1 or NP_415611.1.
- H2O + Myristoyl-ACP → H+ + ACP + Myristic acid in the cytosol. fatty-acyl-ACP hydrolase (EC 3.1.2.14), encoded by NP_415027.1.
- H+ + NADPH + (2E)-Tetradecenoyl-[acp] → NADP + Myristoyl-ACP in the cytosol. Tetradecanoyl-[acyl-carrier protein]:malonyl-CoA C-acyltransferase(decarboxylating, oxoacyl- and enoyl-reducing and thioester-hydrolysing) (EC 2.3.1.86, 2.3.1.85), encoded by NP_414579.4 or NP_416216.5 or NP_416319.1 or NP_415804.1.
- NADP + (R)-3-Hydroxybutanoyl-[acyl-carrier protein] ⇌ H+ + NADPH + Acetoacetyl-ACP in the cytosol. (3R)-3-Hydroxybutanoyl-[acyl-carrier protein]:NADP+ oxidoreductase (EC 1.1.1.100), encoded by NP_414579.4 or NP_416216.5 or NP_416319.1 or NP_415611.1.
- H+ + Malonyl-acyl-carrierprotein- + Acetyl-ACP → CO2 + Acetoacetyl-ACP + ACP in the cytosol. Acyl-[acyl-carrier-protein]:malonyl-[acyl-carrier-protein] C-acyltransferase (decarboxylating) (EC 2.3.1.180), encoded by NP_414579.4 or NP_416216.5 or NP_416319.1 or NP_415609.1 or NP_415613.1 or NP_416826.1.
- H+ + NADPH + (2E)-Dodecenoyl-[acp] → NADP + Dodecanoyl-ACP in the cytosol. Dodecanoyl-[acyl-carrier protein]: malonyl-CoA C-acyltransferase(decarboxylating, oxoacyl- and enoyl-reducing and thioester-hydrolysing) (EC 2.3.1.86, 2.3.1.85), encoded by NP_414579.4 or NP_416216.5 or NP_416319.1 or NP_415804.1.
- H+ + NADH + trans-2,3-Dehydroacyl-[acyl-carrier protein] → NAD + Acyl-[acyl-carrier protein] in the cytosol. acyl-[acyl-carrier-protein]:NAD+ oxidoreductase (EC 1.3.1.9), encoded by NP_415804.1.
- H+ + NADPH + trans-2,3-Dehydroacyl-[acyl-carrier protein] → NADP + Acyl-[acyl-carrier protein] in the cytosol. Acyl-[acyl-carrier protein]:NADP+ oxidoreductase (A-specific) (EC 1.3.1.39, 1.3.1.10), encoded by NP_415804.1.
- R-3-hydroxypalmitoyl-acyl-carrierprotein- ⇌ H2O + 2-Hexadecenoyl-[acyl-carrier protein] in the cytosol. (3R)-3-Hydroxypalmitoyl-[acyl-carrier protein] hydro-lyase (EC 4.2.1.59, 4.2.1.58, 4.2.1.60, 4.2.1.61), encoded by NP_414722.1 or NP_415474.1.
- H+ + NADH + (2E)-Octadecenoyl-[acp] → NAD + Stearoyl-[acyl-carrier protein] in the cytosol. rxn07579 (EC 1.3.1.9), encoded by NP_415804.1.
- H2O + Stearoyl-[acyl-carrier protein] → H+ + ACP + ocdca in the cytosol. RXN-9548 (EC 3.1.2.14), encoded by NP_415027.1.
- H+ + NADPH + 3-oxo-cis-dodec-5-enoyl-[acyl-carrier protein] ⇌ NADP + (R)-3-hydroxy-cis-dodec-5-enoyl-[acyl-carrier protein] in the cytosol. 3-oxoacyl-[acyl-carrier-protein] reductase (n-C12:1) (EC 1.1.1.100), encoded by NP_415611.1.
- (R)-3-hydroxy-cis-dodec-5-enoyl-[acyl-carrier protein] → H2O + trans-3-cis-5-dodecenoyl-[acyl-carrier protein] in the cytosol. 3-hydroxyacyl-[acyl-carrier-protein] dehydratase (n-C12:1) (EC 4.2.1.59, 4.2.1.58, 4.2.1.60, 4.2.1.61), encoded by NP_414722.1 or NP_415474.1.
- H+ + NADH + trans-3-cis-5-dodecenoyl-[acyl-carrier protein] ⇌ NAD + cis-dodec-5-enoyl-[acyl-carrier protein] in the cytosol. enoyl-[acyl-carrier-protein] reductase (NADH) (n-C12:1) (EC 1.3.1.9), encoded by NP_415804.1.
- H+ + NADPH + trans-3-cis-5-dodecenoyl-[acyl-carrier protein] ⇌ NADP + cis-dodec-5-enoyl-[acyl-carrier protein] in the cytosol. enoyl-[acyl-carrier-protein] reductase (NADPH) (n-C12:1) (EC 1.3.1.39, 1.3.1.10), encoded by NP_415804.1.
- H+ + NADPH + 3-oxo-cis-myristol-7-eoyl-[acyl-carrier protein] ⇌ NADP + (R)-3-hydroxy-cis-myristol-7-eoyl-[acyl-carrier protein] in the cytosol. 3-oxoacyl-[acyl-carrier-protein] reductase (n-C14:1) (EC 1.1.1.100), encoded by NP_415611.1.
- (R)-3-hydroxy-cis-myristol-7-eoyl-[acyl-carrier protein] → H2O + trans-3-cis-7-myristoleoyl-[acyl-carrier protein] in the cytosol. 3-hydroxyacyl-[acyl-carrier-protein] dehydratase (n-C14:1) (EC 4.2.1.59, 4.2.1.58, 4.2.1.60, 4.2.1.61), encoded by NP_414722.1 or NP_415474.1.
- H+ + NADH + trans-3-cis-7-myristoleoyl-[acyl-carrier protein] ⇌ NAD + Tetradecenoyl-ACP in the cytosol. enoyl-[acyl-carrier-protein] reductase (NADH) (n-C14:1) (EC 1.3.1.9), encoded by NP_415804.1.
- H+ + NADPH + trans-3-cis-7-myristoleoyl-[acyl-carrier protein] ⇌ NADP + Tetradecenoyl-ACP in the cytosol. enoyl-[acyl-carrier-protein] reductase (NADPH) (n-C14:1) (EC 1.3.1.39, 1.3.1.10), encoded by NP_415804.1.
- H+ + NADPH + 3-oxo-cis-palm-9-eoyl-[acyl-carrier protein] ⇌ NADP + (R)-3-hydroxy-cis-palm-9-eoyl-[acyl-carrier protein] in the cytosol. 3-oxoacyl-[acyl-carrier-protein] reductase (n-C16:1) (EC 1.1.1.100), encoded by NP_415611.1.
- (R)-3-hydroxy-cis-palm-9-eoyl-[acyl-carrier protein] → H2O + trans-3-cis-9-palmitoleoyl-[acyl-carrier protein] in the cytosol. 3-hydroxyacyl-[acyl-carrier-protein] dehydratase (n-C16:1) (EC 4.2.1.59, 4.2.1.58, 4.2.1.60, 4.2.1.61), encoded by NP_414722.1 or NP_415474.1.
- H+ + NADH + trans-3-cis-9-palmitoleoyl-[acyl-carrier protein] ⇌ NAD + Hexadecenoyl-ACP in the cytosol. enoyl-[acyl-carrier-protein] reductase (NADH) (n-C16:1) (EC 1.3.1.9), encoded by NP_415804.1.
- H+ + NADPH + trans-3-cis-9-palmitoleoyl-[acyl-carrier protein] ⇌ NADP + Hexadecenoyl-ACP in the cytosol. enoyl-[acyl-carrier-protein] reductase (NADPH) (n-C16:1) (EC 1.3.1.39, 1.3.1.10), encoded by NP_415804.1.
- H+ + NADPH + 3-Oxooctadecanoyl-[acyl-carrier protein] ⇌ NADP + R-3-Hydroxyoctadecanoyl-acyl-carrierprotein- in the cytosol. 3-oxoacyl-[acyl-carrier-protein] reductase (n-C18:0) (EC 1.1.1.100), encoded by NP_415611.1.
- R-3-Hydroxyoctadecanoyl-acyl-carrierprotein- → H2O + trans-octadec-2-enoyl-[acyl-carrier protein] in the cytosol. 3-hydroxyacyl-[acyl-carrier-protein] dehydratase (n-C18:0) (EC 4.2.1.59, 4.2.1.58, 4.2.1.60, 4.2.1.61), encoded by NP_414722.1 or NP_415474.1.
- H+ + NADPH + 3-oxo-cis-vacc-11-enoyl-[acyl-carrier protein] ⇌ NADP + (R)-3-hydroxy-cis-vacc-11-enoyl-[acyl-carrier protein] in the cytosol. 3-oxoacyl-[acyl-carrier-protein] reductase (n-C18:1) (EC 1.1.1.100), encoded by NP_415611.1.
- (R)-3-hydroxy-cis-vacc-11-enoyl-[acyl-carrier protein] → H2O + trans-3-cis-11-vacceoyl-[acyl-carrier protein] in the cytosol. 3-hydroxyacyl-[acyl-carrier-protein] dehydratase (n-C18:1) (EC 4.2.1.59, 4.2.1.58, 4.2.1.60, 4.2.1.61), encoded by NP_414722.1 or NP_415474.1.
- H+ + NADH + trans-3-cis-11-vacceoyl-[acyl-carrier protein] ⇌ NAD + Octadecenoyl-ACP in the cytosol. enoyl-[acyl-carrier-protein] reductase (NADH) (n-C18:1) (EC 1.3.1.9), encoded by NP_415804.1.
- H+ + NADPH + trans-3-cis-11-vacceoyl-[acyl-carrier protein] ⇌ NADP + Octadecenoyl-ACP in the cytosol. enoyl-[acyl-carrier-protein] reductase (NADPH) (n-C18:1) (EC 1.3.1.39, 1.3.1.10), encoded by NP_415804.1.
- H2O + Octadecanoyl-ACP → H+ + ACP + ocdca in the cytosol. fatty-acyl-ACP hydrolase (EC 3.1.2.14), encoded by NP_415027.1.

Genes: YP_026247.1, NP_414658.1, NP_415255.1, NP_414579.4, NP_416216.5, NP_416319.1, NP_415804.1, NP_414722.1, NP_415474.1, NP_415611.1, NP_415609.1, NP_415613.1, NP_416826.1, NP_415027.1, NP_417926.1